Cricetulus griseus (cnapy-org/metabolic-pathway-maps): VITAMIN D METABOLISM
Organism: Cricetulus griseus
28 reactions and 5 genes.

1. 1-alpha hydroxylation of 25-hydroxy vitamin D
   25hvitd3 c + H+ + NADPH + O2 → 1a25dhvitd3 m + H2O + NADP+  (cytosol)

2. RE2975
   24-oxo-1alpha,25-dihydroxyvitamin D3 + H+ + NADPH + O2 → 24-oxo-1alpha,23,25-trihydroxyvitamin D3 + H2O + NADP+  (mitochondria)
   Genes: Fdx1 and LOC100751280 and Fdxr

3. RE3144
   24,25,26,27-tetranor-23-oxo-hydroxyvitamin D3 + NADPH + O2 → Cca d3 c + H2O + NADP+  (mitochondria)
   Genes: Fdx1 and LOC100751280 and Fdxr

4. Vitamin D-25-hydroxylase (D2)
   H+ + NADPH + O2 + Vitd2 c → 25hvitd2 c + H2O + NADP+  (mitochondria)
   Genes: Fdx1 and LOC100751584 and Fdxr

5. 24,25VITD2Hm
   25hvitd2 c + H+ + NADPH + O2 → 2425dhvitd2 c + H2O + NADP+  (mitochondria)
   Genes: Fdx1 and LOC100751280 and Fdxr

6. 1a,24,25VITD2Hm
   2425dhvitd2 c + H+ + NADPH + O2 → 1a2425thvitd2 m + H2O + NADP+  (mitochondria)

7. 1-alpha-Vitamin D-25-hydroxylase (D2)
   25hvitd2 c + H+ + NADPH + O2 → 1a25dhvitd2 m + H2O + NADP+  (mitochondria)
   Genes: Fdx1 and LOC100760414 and Fdxr

8. 1a,25VITD2Hm
   1a25dhvitd2 m + H+ + NADPH + O2 → 1a2425thvitd2 m + H2O + NADP+  (mitochondria)

9. Vitamin D-25-hydroxylase (D3), EC 1.14.13.159
   H+ + NADPH + O2 + Vitd3 c → 25hvitd3 c + H2O + NADP+  (mitochondria)
   Genes: Fdx1 and LOC100751584 and Fdxr

10. 24,25VITD3Hm, EC 1.14.13.126
   25hvitd3 c + H+ + NADPH + O2 → 2425dhvitd3 c + H2O + NADP+  (mitochondria)
   Genes: Fdx1 and LOC100751280 and Fdxr

11. RE1309
   2425dhvitd3 c + H+ + NADH + O2 → 23S,25,26-trihydroxyvitamin D3 + H2O + NAD+  (mitochondria)
   Genes: Fdx1 and LOC100751280 and Fdxr

12. RE1310
   23S,25,26-trihydroxyvitamin D3 + O2 → 25-hydroxyvitamin D3-26,23-lactol + Hydrogen peroxide  (mitochondria)
   Genes: Fdx1 and LOC100751280 and Fdxr

13. RE1311
   25-hydroxyvitamin D3-26,23-lactol + O2 → 25-hydroxyvitamin D3-26,23-lactone + Hydrogen peroxide  (mitochondria)
   Genes: Fdx1 and LOC100751280 and Fdxr

14. 1a,24,25VITD3Hm
   2425dhvitd3 c + H+ + NADPH + O2 → 1a2425thvitd3 m + H2O + NADP+  (mitochondria)

15. 1-alpha-Vitamin D-25-hydroxylase (D3)
   25hvitd3 c + H+ + NADPH + O2 → 1a25dhvitd3 m + H2O + NADP+  (mitochondria)
   Genes: Fdx1 and LOC100760414 and Fdxr

16. 1a,25VITD3Hm
   1a25dhvitd3 m + H+ + NADPH + O2 → 1a2425thvitd3 m + H2O + NADP+  (mitochondria)

17. RE1308
   25hvitd3 c + H+ + NADPH + O2 → 23S,25-dihydroxyvitamin D3 + H2O + NADP+  (mitochondria)
   Genes: Fdx1 and LOC100751280 and Fdxr

18. RE3144
   24,25,26,27-tetranor-23-oxo-hydroxyvitamin D3 + NADPH + O2 → Cca d3 c + H2O + NADP+  (cytosol)

19. Previtamin D3 formation
   7dhchsterol c ⇌ Pd3 c  (cytosol)

20. Lumisterol 3 formation
   Pd3 c ⇌ Lum3 c  (cytosol)

21. Tachysterol 3 formation
   Pd3 c ⇌ Ts3 c  (cytosol)

22. Vitamin D3 formation
   Pd3 c ⇌ Vitd3 c  (cytosol)

23. RE1308
   25hvitd3 c + H+ + NADPH + O2 → 23S,25-dihydroxyvitamin D3 + H2O + NADP+  (cytosol)

24. RE1309
   23S,25-dihydroxyvitamin D3 + H+ + NADH + O2 → 23S,25,26-trihydroxyvitamin D3 + H2O + NAD+  (cytosol)

25. RE1310
   23S,25,26-trihydroxyvitamin D3 + O2 → 25-hydroxyvitamin D3-26,23-lactol + Hydrogen peroxide  (cytosol)

26. RE1311
   25-hydroxyvitamin D3-26,23-lactol + O2 → 25-hydroxyvitamin D3-26,23-lactone + Hydrogen peroxide  (cytosol)

27. RE2240, EC 1.14.13.126
   25hvitd3 c + H+ + NADPH + O2 → 2425dhvitd3 c + H2O + NADP+  (cytosol)

28. RE2975
   24-oxo-1alpha,25-dihydroxyvitamin D3 + H+ + NADPH + O2 → 24-oxo-1alpha,23,25-trihydroxyvitamin D3 + H2O + NADP+  (cytosol)